One subsystem of Gut microbiome atlas model msp_0232, a genome-scale metabolic model of Dorea sp. CAG:317 (metagenomic species pangenome msp_0232): 12 reactions.
The model file names no subsystems; reactions are grouped by the subsystem or pathway that their identifiers have in BiGG, VMH, KEGG or MetaCyc, so a group may be only a fragment of its pathway.

1. L-Arogenate hydro-lyase (decarboxylating), EC 4.2.1.51, 4.2.1.91
   H+ + Pretyrosine -> H2O + CO2 + L-Phenylalanine  (cytosol)

2. Phosphoenolpyruvate:D-erythrose-4-phosphate, EC 2.5.1.54, 4.1.2.15
   H2O + Phosphoenolpyruvate + D-Erythrose4-phosphate -> Phosphate + H+ + DAHP  (cytosol)

3. 2-Dehydro-3-deoxy-D-arabino-heptonate 7-phosphate phosphate-lyase, EC 4.2.3.4, 4.6.1.3
   DAHP -> Phosphate + H+ + 5-Dehydroquinate  (cytosol)

4. 3-Dehydroquinate hydro-lyase, EC 4.2.1.10
   5-Dehydroquinate -> H2O + 3-Dehydroshikimate  (cytosol)

5. ATP:shikimate 3-phosphotransferase, EC 2.7.1.71
   ATP + Shikimate -> ADP + 3-phosphoshikimate  (cytosol)

6. Phosphoenolpyruvate:3-phosphoshikimate, EC 2.5.1.19
   Phosphoenolpyruvate + 3-phosphoshikimate <-> Phosphate + H+ + 5-O--1-Carboxyvinyl-3-phosphoshikimate  (cytosol)

7. 5-O-(1-Carboxyvinyl)-3-phosphoshikimate phosphate-lyase, EC 4.2.3.5
   5-O--1-Carboxyvinyl-3-phosphoshikimate -> Phosphate + H+ + Chorismate  (cytosol)

8. Chorismate pyruvate-lyase (amino-accepting), EC 4.1.3.27
   NH3 + Chorismate -> H2O + Pyruvate + H+ + Anthranilate  (cytosol)

9. Chorismate pyruvate-lyase (amino-accepting), EC 4.1.3.27
   L-Glutamine + Chorismate -> Pyruvate + L-Glutamate + H+ + Anthranilate  (cytosol)

10. Chorismate pyruvatemutase, EC 5.4.99.5
   Chorismate -> Prephenate  (cytosol)

11. Prephenate hydro-lyase (decarboxylating), EC 4.2.1.51, 4.2.1.91
   H+ + Prephenate -> H2O + CO2 + Phenylpyruvate  (cytosol)

12. Prephenate:NAD+ oxidoreductase(decarboxylating), EC 1.3.1.12, 1.3.1.43, 1.3.1.52
   NAD + Prephenate -> NADH + CO2 + p-hydroxyphenylpyruvate  (cytosol)

Subsystem: Phenylalanine, tyrosine and tryptophan biosynthesis